KBase model GCF_000348725.1: Ubiquinone and other terpenoid-quinone biosynthesis
Organism: Pseudobdellovibrio exovorus JSS
15 reactions and 6 genes.
The model file names no subsystems; reactions are grouped by the subsystem or pathway that their identifiers have in BiGG, VMH, KEGG or MetaCyc, so a group may be only a fragment of its pathway.

- 2-Oxoglutarate + L-Tyrosine ⇌ L-Glutamate + p-hydroxyphenylpyruvate in the cytosol. L-Tyrosine:2-oxoglutarate aminotransferase (EC 2.6.1.1, 2.6.1.5, 2.6.1.57), encoded by A11Q_RS10450 or A11Q_RS04205.
- O2 + p-hydroxyphenylpyruvate ⇌ CO2 + Homogentisate in the cytosol. 4-Hydroxyphenylpyruvate:oxygen oxidoreductase (hydroxylating,decarboxylating) (EC 1.13.11.27), encoded by A11Q_RS11330.
- Chorismate → Isochorismate in the cytosol. Chorismate hydroxymutase (EC 5.4.4.2, 5.4.99.6), no gene assigned.
- 2-Oxoglutarate + H+ + Isochorismate → CO2 + 2-Succinyl-5-enolpyruvyl-6-hydroxy-3-cyclohexene-1-carboxylate in the cytosol. 2-succinyl-5-enolpyruvyl-6-hydroxy-3-cyclohexene-1-carboxylate synthase (EC 2.2.1.9), encoded by A11Q_RS02410.
- 2-Succinyl-5-enolpyruvyl-6-hydroxy-3-cyclohexene-1-carboxylate → Pyruvate + SHCHC in the cytosol. 2-succinyl-6-hydroxy-2,4-cyclohexadiene-1-carboxylate synthase (EC 4.2.99.20), no gene assigned.
- SHCHC → H2O + Succinylbenzoate in the cytosol. (1R,6R)-6-hydroxy-2-succinylcyclohexa-2,4-diene-1-carboxylate hydrolyase (2-succinylbenzoate-forming) (EC 4.2.1.113), no gene assigned.
- ATP + CoA + Succinylbenzoate → PPi + AMP + H+ + Succinylbenzoyl-CoA in the cytosol. O-Succinylbenzoate:CoA ligase (AMP-forming) (EC 6.2.1.26), encoded by A11Q_RS02895.
- Succinylbenzoyl-CoA → CoA + 1-4-Dihydroxy-2-naphthoate in the cytosol. O-Succinylbenzoyl-CoA 1,4-dihydroxy-2-naphthoate-lyase (EC 4.1.3.36), encoded by A11Q_RS04295.
- H+ + Succinylbenzoyl-CoA → H2O + 1,4-Dihydroxy-2-naphthoyl-CoA in the cytosol. 4-(2-carboxyphenyl)-4-oxobutanoyl-CoA dehydratase (cyclizing) (EC 4.1.3.36), encoded by A11Q_RS04295.
- S-Adenosyl-L-methionine + 2-Octaprenyl-6-methoxy-1,4-benzoquinone → S-Adenosyl-homocysteine + H+ + 2-Octaprenyl-3-methyl-6-methoxy-1,4-benzoquinone in the cytosol. rxn03397_c0 (EC 2.1.1.201), no gene assigned.
- NADPH + O2 + H+ + 2-Octaprenyl-3-methyl-6-methoxy-1,4-benzoquinone → H2O + NADP + 2-Octaprenyl-3-methyl-5-hydroxy-6-methoxy-1,4-benzoquinone in the cytosol. 2-Octaprenyl-3-methyl-6-methoxy-1,4-benzoquinone ,NADPH2:oxygen oxidoreductase (EC 1.14.13.-), no gene assigned.
- S-Adenosyl-L-methionine + 2-Octaprenyl-3-methyl-5-hydroxy-6-methoxy-1,4-benzoquinone → S-Adenosyl-homocysteine + H+ + Ubiquinone-8 in the cytosol. 3-demethylubiquinone-9 3-o-methyltransferase (EC 2.1.1.64), no gene assigned.
- 4-Hydroxybenzoate + Farnesylfarnesylgeraniol → PPi + H+ + 3-Octaprenyl-4-hydroxybenzoate in the cytosol. all-trans-octaprenyl-diphosphate:4-hydroxybenzoate 3-octaprenyltransferase (EC 2.5.1.-, 2.5.1.39), no gene assigned.
- H+ + 3-Octaprenyl-4-hydroxybenzoate → CO2 + 2-Octaprenylphenol in the cytosol. 3-octaprenyl-4-hydroxybenzoate carboxy-lyase (EC 4.1.1.-), no gene assigned.
- S-Adenosyl-L-methionine + 2-Octaprenyl-6-hydroxyphenol → S-Adenosyl-homocysteine + H+ + 2-Octaprenyl-6-methoxyphenol in the cytosol. S-adenosyl-L-methionine:3-(all-trans-octaprenyl)benzene-1,2-diol 2-O-methyltransferase (EC 2.1.1.222), no gene assigned.